One subsystem of 2702.157 (emmamglass/bacterialvaginosis_interactions), a genome-scale metabolic model of Gardnerella vaginalis: 4 reactions and 3 genes.
The model file names no subsystems; reactions are grouped by the subsystem or pathway that their identifiers have in BiGG, VMH, KEGG or MetaCyc, so a group may be only a fragment of its pathway.
Gene identifiers with a prefix, such as lbw:C3V36_08805, appear to be sequence matches in KEGG and can belong to other species.

- 5-Amino-6--5-phosphoribitylaminouracil + H2O => 4--1-D-Ribitylamino-5-aminouracil + Phosphate in the cytosol. 5-amino-6-(5-phosphoribitylamino)uracil phosphatase (EC 3.1.3.-, 3.1.3.104), encoded by lbw:C3V36_08805.
- Riboflavin + ATP <=> ADP + FMN in the cytosol. ATP:riboflavin 5'-phosphotransferase (EC 2.7.1.26), encoded by sbr:SY1_23010 or gva:HMPREF0424_0288.
- ATP + FMN => FAD + PPi in the cytosol. ATP:FMN adenylyltransferase (EC 2.7.7.2), encoded by sbr:SY1_23010 or gva:HMPREF0424_0288.
- FAD + H2O => FMN + AMP + 2 H+ in the cytosol. FAD nucleotidohydrolase (EC 3.6.1.18, 3.6.1.9), no gene assigned.

Subsystem: Riboflavin metabolism